One subsystem of EMBL GEMs Bacillus megaterium MSP20 1, a genome-scale metabolic model of Bacillus megaterium MSP20 1: 88 reactions and 47 genes.
The model file names no subsystems; reactions are grouped by the subsystem or pathway that their identifiers have in BiGG, VMH, KEGG or MetaCyc, so a group may be only a fragment of its pathway.

reaction | equation | compartment | EC | gene rule | PMID
1,2 diacylglycerol transport via flipping (periplasm to cytoplasm, n-C12:0) | 1,2-Diacyl-sn-glycerol (didodecanoyl, n-C12:0) [periplasm] → 1,2-Diacyl-sn-glycerol (didodecanoyl, n-C12:0) [cytosol] | several | - | - | -
2-Acyl-sn-glycero-3-phosphatidate (n-C16:1) transporter via facilitated diffusion (periplasm) | 2-hexadec-9-enoyl-sn-glycerol 3-phosphate [periplasm] → 2-hexadec-9-enoyl-sn-glycerol 3-phosphate [cytosol] | several | - | - | -
2-Acyl-sn-glycero-3-phosphoethanolamine (n-C14:1) transporter via facilitated diffusion (periplasm) | 2-Acyl-sn-glycero-3-phosphoethanolamine (n-C14:1) [periplasm] → 2-Acyl-sn-glycero-3-phosphoethanolamine (n-C14:1) [cytosol] | several | - | - | -
2-Acyl-sn-glycero-3-phosphoethanolamine (n-C16:0) transporter via facilitated diffusion (periplasm) | 2-Acyl-sn-glycero-3-phosphoethanolamine (n-C16:0) [periplasm] → 2-Acyl-sn-glycero-3-phosphoethanolamine (n-C16:0) [cytosol] | several | - | - | -
2-Acyl-sn-glycero-3-phosphoethanolamine (n-C18:0) transporter via facilitated diffusion (periplasm) | 2-Acyl-sn-glycero-3-phosphoethanolamine (n-C18:0) [periplasm] → 2-Acyl-sn-glycero-3-phosphoethanolamine (n-C18:0) [cytosol] | several | - | - | -
2-Acyl-sn-glycero-3-phosphoglycerol (n-C12:0) transporter via facilitated diffusion (periplasm) | 2-Acyl-sn-glycero-3-phosphoglycerol (n-C12:0) [periplasm] → 2-Acyl-sn-glycero-3-phosphoglycerol (n-C12:0) [cytosol] | several | - | - | -
2DHGLCNkt tpp | H+ [periplasm] + 2-Dehydro-D-gluconate [periplasm] → H+ [cytosol] + 2-Dehydro-D-gluconate [cytosol] | several | - | - | -
4 hydroxyphenylacetate transport in via proton symport periplasm | H+ [periplasm] + 4-Hydroxyphenylacetate [periplasm] → H+ [cytosol] + 4-Hydroxyphenylacetate [cytosol] | several | - | WP_026682092.1 | -
Acetoacetate transport via proton symport  (periplasm) | Acetoacetate [periplasm] + H+ [periplasm] ⇌ Acetoacetate [cytosol] + H+ [cytosol] | several | - | WP_026679677.1 | -
Adenosine transport in via proton symport (periplasm) | Adenosine [periplasm] + H+ [periplasm] ⇌ Adenosine [cytosol] + H+ [cytosol] | several | - | WP_026682769.1 | -
D-alanyl-D-alanine (DalaDala) transport via ABC system (periplasm) | ATP [cytosol] + H2O [cytosol] + D-Alanyl-D-alanine [periplasm] → ADP [cytosol] + D-Alanyl-D-alanine [cytosol] + H+ [cytosol] + Phosphate [cytosol] | several | - | WP_026680099.1 and WP_026680102.1 and WP_026681882.1 and WP_034678542.1 and WP_051388218.1 | -
L-arabinose transport via proton antiport (periplasm) | L-Arabinose [cytosol] + H+ [periplasm] → H+ [cytosol] + L-Arabinose [periplasm] | several | - | WP_026682104.1 | -
L-arginine transport via ABC system (periplasm) | ATP [cytosol] + H2O [cytosol] + L-Arginine [periplasm] → ADP [cytosol] + L-Arginine [cytosol] + H+ [cytosol] + Phosphate [cytosol] | several | 3.6.3.21 | WP_026679965.1 and WP_026683115.1 | -
L-aspartate transport in via proton symport (periplasm) | L-Aspartate [periplasm] + H+ [periplasm] → L-Aspartate [cytosol] + H+ [cytosol] | several | - | WP_026682989.1 | -
Butanesulfonate transport via ABC system (periplasm) | ATP [cytosol] + H2O [cytosol] + Butanesulfonate [periplasm] → ADP [cytosol] + Butanesulfonate [cytosol] + H+ [cytosol] + Phosphate [cytosol] | several | - | WP_026682679.1 and WP_026682680.1 and WP_026682681.1 | -
Butyrate transport via proton symport, reversible (periplasm) | Butyrate (n-C4:0) [periplasm] + H+ [periplasm] ⇌ Butyrate (n-C4:0) [cytosol] + H+ [cytosol] | several | - | WP_026679677.1 | -
Benzyl alcohol transport in via proton symport (periplasm) | H+ [periplasm] + Benzyl alcohol [periplasm] → H+ [cytosol] + Benzyl alcohol [cytosol] | several | - | - | -
Cellobiose transport via PEPPyr PTS | Phosphoenolpyruvate [cytosol] + Cellobiose [extracellular space] → Pyruvate [cytosol] + 6pgg c [cytosol] | several | - | (WP_026679748.1 and WP_026681530.1 and WP_026681623.1) or (WP_026679748.1 and WP_026681530.1 and WP_026681623.1 and WP_026681749.1 and WP_026681750.1) | -
L-Cysteinylglycine (Cys-Gly) transport via ABC system (periplasm) | ATP [cytosol] + H2O [cytosol] + Cys-Gly [periplasm] → ADP [cytosol] + Cys-Gly [cytosol] + H+ [cytosol] + Phosphate [cytosol] | several | - | WP_026680099.1 and WP_026680102.1 and WP_026681882.1 and WP_034678542.1 and WP_051388218.1 | -
CO2 transporter via diffusion (periplasm) | CO2 [periplasm] ⇌ CO2 [cytosol] | several | - | none (spontaneous) | -
L-carnitine outward transport (H+ antiport) | L-Carnitine [periplasm] + H+ [periplasm] ⇌ L-Carnitine [cytosol] + H+ [cytosol] | several | - | - | -
Carnitine/butyrobetaine antiporter (periplasm) | Gamma-butyrobetaine [cytosol] + L-Carnitine [periplasm] → L-Carnitine [cytosol] + Gamma-butyrobetaine [periplasm] | several | - | - | -
Cytosine transport in via proton symport (periplasm) | Cytosine [periplasm] + H+ [periplasm] → Cytosine [cytosol] + H+ [cytosol] | several | - | WP_026682443.1 | -
L-cysteine export via ABC system (cytoplasm to periplasm) | ATP [cytosol] + L-Cysteine [cytosol] + H2O [cytosol] → ADP [cytosol] + H+ [cytosol] + Phosphate [cytosol] + L-Cysteine [periplasm] | several | 3.6.3.21 | (WP_026680307.1 and WP_026680486.1) or (WP_026680307.1 and WP_034679977.1) | -
Cytidine transport in via proton symport (periplasm) | Cytidine [periplasm] + H+ [periplasm] ⇌ Cytidine [cytosol] + H+ [cytosol] | several | - | WP_026682769.1 | -
Deoxyadenosine transport in via proton symport (periplasm) | Deoxyadenosine [periplasm] + H+ [periplasm] → Deoxyadenosine [cytosol] + H+ [cytosol] | several | - | WP_026682769.1 | -
D-alanine transport in via proton symport (periplasm) | D-Alanine [periplasm] + H+ [periplasm] → D-Alanine [cytosol] + H+ [cytosol] | several | - | - | -
D-arabinose transport via proton antiport (periplasm) | H+ [periplasm] + D Arabinose [cytosol] → H+ [cytosol] + D Arabinose [periplasm] | several | - | WP_026681468.1 or WP_026682104.1 | -
Deoxycytidine transport in via proton symport (periplasm) | Deoxycytidine [periplasm] + H+ [periplasm] → Deoxycytidine [cytosol] + H+ [cytosol] | several | - | WP_026682769.1 | -
Deoxyuridine transport in via proton symport (periplasm) | Deoxyuridine [periplasm] + H+ [periplasm] → Deoxyuridine [cytosol] + H+ [cytosol] | several | - | WP_026682769.1 | -
Ethanesulfonate transport via ABC system (periplasm) | ATP [cytosol] + H2O [cytosol] + Ethanesulfonate [periplasm] → ADP [cytosol] + Ethanesulfonate [cytosol] + H+ [cytosol] + Phosphate [cytosol] | several | - | WP_026682679.1 and WP_026682680.1 and WP_026682681.1 | -
Ethanol reversible transport via diffusion (periplasm) | Ethanol [periplasm] ⇌ Ethanol [cytosol] | several | - | none (spontaneous) | -
Fatty-acid--CoA ligase (isovalerate transport via vectoral Co-A coupling) | ATP [cytosol] + CoA [cytosol] + H+ [periplasm] + 3-Methylbutanoic acid [periplasm] → AMP [cytosol] + H+ [cytosol] + Diphosphate [cytosol] + Isovaleryl-CoA [cytosol] | several | - | - | -
Enterochelin transport (secretion) | Enterochelin [cytosol] + H+ [periplasm] → H+ [cytosol] + Enterochelin [periplasm] | several | - | WP_026682655.1 | -
Formate transport via proton symport (uptake only, periplasm) | Formate [periplasm] + H+ [periplasm] → Formate [cytosol] + H+ [cytosol] | several | - | - | -
D-glucuronate transport via proton symport, reversible (periplasm) | D-Glucuronate [periplasm] + H+ [periplasm] ⇌ D-Glucuronate [cytosol] + H+ [cytosol] | several | - | - | -
L-glutamate transport via proton symport, reversible (periplasm) | L-Glutamate [periplasm] + H+ [periplasm] ⇌ L-Glutamate [cytosol] + H+ [cytosol] | several | - | WP_026682989.1 | -
Glycerol-3-phosphate : phosphate antiporter (periplasm) | Phosphate [cytosol] + Glycerol 3-phosphate [periplasm] → Glycerol 3-phosphate [cytosol] + Phosphate [periplasm] | several | - | - | -
Glycolate transport via proton symport, reversible (periplasm) | Glycolate [periplasm] + H+ [periplasm] ⇌ Glycolate [cytosol] + H+ [cytosol] | several | - | WP_026682455.1 | -
Glycerol transport via channel (periplasm) | Glycerol [cytosol] ⇌ Glycerol [periplasm] | several | - | none (spontaneous) | -
H2O transport via diffusion (periplasm) | H2O [periplasm] ⇌ H2O [cytosol] | several | - | none (spontaneous) | -
Hydrogen transport diffusion (periplasm) | H2 [periplasm] ⇌ H2 [cytosol] | several | - | none (spontaneous) | -
Hexanoate transport via proton symport, reversible (periplasm) | H+ [periplasm] + Hexanoate (n-C6:0) [periplasm] ⇌ H+ [cytosol] + Hexanoate (n-C6:0) [cytosol] | several | - | WP_026679677.1 | -
L-histidine transport via ABC system (periplasm) | ATP [cytosol] + H2O [cytosol] + L-Histidine [periplasm] → ADP [cytosol] + H+ [cytosol] + L-Histidine [cytosol] + Phosphate [cytosol] | several | 3.6.3.21 | WP_026679965.1 and WP_026683115.1 | -
L-histidine reversible transport via proton symport (periplasm) | H+ [periplasm] + L-Histidine [periplasm] ⇌ H+ [cytosol] + L-Histidine [cytosol] | several | - | WP_026682357.1 | -
Na+/myo-inositol symporter (periplasm) | Myo-Inositol [periplasm] + Sodium [periplasm] → Myo-Inositol [cytosol] + Sodium [cytosol] | several | - | WP_026682385.1 | -
Isethionate transport via ABC system (periplasm) | ATP [cytosol] + H2O [cytosol] + Isethionic acid [periplasm] → ADP [cytosol] + H+ [cytosol] + Isethionic acid [cytosol] + Phosphate [cytosol] | several | - | WP_026682679.1 and WP_026682680.1 and WP_026682681.1 | -
L-alanyl-L-glutamate transport in via proton symport (periplasm) | L-alanine-L-glutamate [periplasm] + H+ [periplasm] → L-alanine-L-glutamate [cytosol] + H+ [cytosol] | several | - | WP_026682493.1 | -
L-lysine transport via ABC system (periplasm) | ATP [cytosol] + H2O [cytosol] + L-Lysine [periplasm] → ADP [cytosol] + H+ [cytosol] + L-Lysine [cytosol] + Phosphate [cytosol] | several | 3.6.3.21 | WP_026679965.1 and WP_026683115.1 | -
Methanol reversible transport via diffusion (periplasm) | Methanol [periplasm] ⇌ Methanol [cytosol] | several | - | none (spontaneous) | -
Methanesulfonate transport via ABC system (periplasm) | ATP [cytosol] + H2O [cytosol] + Methanesulfonate [periplasm] → ADP [cytosol] + H+ [cytosol] + Methanesulfonate [cytosol] + Phosphate [cytosol] | several | - | WP_026682679.1 and WP_026682680.1 and WP_026682681.1 | -
Phosphatidate transport via ABC system (n-C12:0, periplasm) | ATP [cytosol] + H2O [cytosol] + 1,2-didodecanoyl-sn-glycerol 3-phosphate [cytosol] → ADP [cytosol] + H+ [cytosol] + Phosphate [cytosol] + 1,2-didodecanoyl-sn-glycerol 3-phosphate [periplasm] | several | - | WP_026679608.1 or WP_026680503.1 or WP_026680673.1 or WP_026680745.1 | -
Phosphatidate transport via ABC system (n-C14:0, periplasm) | ATP [cytosol] + H2O [cytosol] + 1,2-ditetradecanoyl-sn-glycerol 3-phosphate [cytosol] → ADP [cytosol] + H+ [cytosol] + Phosphate [cytosol] + 1,2-ditetradecanoyl-sn-glycerol 3-phosphate [periplasm] | several | - | WP_026679608.1 or WP_026680503.1 or WP_026680673.1 or WP_026680745.1 | -
Phosphatidate transport via ABC system (n-C16:0, periplasm) | ATP [cytosol] + H2O [cytosol] + 1,2-dihexadecanoyl-sn-glycerol 3-phosphate [cytosol] → ADP [cytosol] + H+ [cytosol] + Phosphate [cytosol] + 1,2-dihexadecanoyl-sn-glycerol 3-phosphate [periplasm] | several | - | WP_026679608.1 or WP_026680503.1 or WP_026680673.1 or WP_026680745.1 | -
Phosphatidate transport via ABC system (n-C16:1, periplasm) | ATP [cytosol] + H2O [cytosol] + 1,2-dihexadec-9-enoyl-sn-glycerol 3-phosphate [cytosol] → ADP [cytosol] + H+ [cytosol] + Phosphate [cytosol] + 1,2-dihexadec-9-enoyl-sn-glycerol 3-phosphate [periplasm] | several | - | WP_026679608.1 or WP_026680503.1 or WP_026680673.1 or WP_026680745.1 | -
Phosphatidate transport via ABC system (n-C18:1, periplasm) | ATP [cytosol] + H2O [cytosol] + 1,2-dioctadec-11-enoyl-sn-glycerol 3-phosphate [cytosol] → ADP [cytosol] + H+ [cytosol] + Phosphate [cytosol] + 1,2-dioctadec-11-enoyl-sn-glycerol 3-phosphate [periplasm] | several | - | WP_026679608.1 or WP_026680503.1 or WP_026680673.1 or WP_026680745.1 | -
Phenylacetic acid transport via sodium symport MSF | Sodium [periplasm] + Phenylacetic acid [periplasm] ⇌ Sodium [cytosol] + Phenylacetic acid [cytosol] | several | - | - | -
Phosphatidylethanolamine transport via ABC system (n-C12:0, periplasm) | ATP [cytosol] + H2O [cytosol] + Phosphatidylethanolamine (didodecanoyl, n-C12:0) [cytosol] → ADP [cytosol] + H+ [cytosol] + Phosphate [cytosol] + Phosphatidylethanolamine (didodecanoyl, n-C12:0) [periplasm] | several | - | WP_026679608.1 or WP_026680503.1 or WP_026680673.1 or WP_026680745.1 | -
Phosphatidylethanolamine transport via ABC system (n-C14:0, periplasm) | ATP [cytosol] + H2O [cytosol] + Phosphatidylethanolamine (ditetradecanoyl, n-C14:0) [cytosol] → ADP [cytosol] + H+ [cytosol] + Phosphate [cytosol] + Phosphatidylethanolamine (ditetradecanoyl, n-C14:0) [periplasm] | several | - | WP_026679608.1 or WP_026680503.1 or WP_026680673.1 or WP_026680745.1 | -
Phosphatidylethanolamine transport via ABC system (n-C14:1, periplasm) | ATP [cytosol] + H2O [cytosol] + Phosphatidylethanolamine (ditetradec-7-enoyl, n-C14:1) [cytosol] → ADP [cytosol] + H+ [cytosol] + Phosphate [cytosol] + Phosphatidylethanolamine (ditetradec-7-enoyl, n-C14:1) [periplasm] | several | - | WP_026679608.1 or WP_026680503.1 or WP_026680673.1 or WP_026680745.1 | -
Phosphatidylethanolamine transport via ABC system (n-C16:0, periplasm) | ATP [cytosol] + H2O [cytosol] + Phosphatidylethanolamine (dihexadecanoyl, n-C16:0) [cytosol] → ADP [cytosol] + H+ [cytosol] + Phosphate [cytosol] + Phosphatidylethanolamine (dihexadecanoyl, n-C16:0) [periplasm] | several | - | WP_026679608.1 or WP_026680503.1 or WP_026680673.1 or WP_026680745.1 | -
Phosphatidylethanolamine transport via ABC system (n-C16:1, periplasm) | ATP [cytosol] + H2O [cytosol] + Phosphatidylethanolamine (dihexadec-9enoyl, n-C16:1) [cytosol] → ADP [cytosol] + H+ [cytosol] + Phosphate [cytosol] + Phosphatidylethanolamine (dihexadec-9enoyl, n-C16:1) [periplasm] | several | - | WP_026679608.1 or WP_026680503.1 or WP_026680673.1 or WP_026680745.1 | -
Phosphatidylethanolamine transport via ABC system (n-C18:0, periplasm) | ATP [cytosol] + H2O [cytosol] + Phosphatidylethanolamine (dioctadecanoyl, n-C18:0) [cytosol] → ADP [cytosol] + H+ [cytosol] + Phosphate [cytosol] + Phosphatidylethanolamine (dioctadecanoyl, n-C18:0) [periplasm] | several | - | WP_026679608.1 or WP_026680503.1 or WP_026680673.1 or WP_026680745.1 | -
Phosphatidylethanolamine transport via ABC system (n-C18:1, periplasm) | ATP [cytosol] + H2O [cytosol] + Phosphatidylethanolamine (dioctadec-11-enoyl, n-C18:1) [cytosol] → ADP [cytosol] + H+ [cytosol] + Phosphate [cytosol] + Phosphatidylethanolamine (dioctadec-11-enoyl, n-C18:1) [periplasm] | several | - | WP_026679608.1 or WP_026680503.1 or WP_026680673.1 or WP_026680745.1 | -
Phosphatidylglycerol transport via ABC system (n-C12:0, periplasm) | ATP [cytosol] + H2O [cytosol] + Phosphatidylglycerol (didodecanoyl, n-C12:0) [cytosol] → ADP [cytosol] + H+ [cytosol] + Phosphate [cytosol] + Phosphatidylglycerol (didodecanoyl, n-C12:0) [periplasm] | several | - | WP_026679608.1 or WP_026680503.1 or WP_026680673.1 or WP_026680745.1 | -
Phosphatidylglycerophosphate transport via ABC system (n-C12:0, periplasm) | ATP [cytosol] + H2O [cytosol] + Phosphatidylglycerophosphate (didodecanoyl, n-C12:0) [cytosol] → ADP [cytosol] + H+ [cytosol] + Phosphate [cytosol] + Phosphatidylglycerophosphate (didodecanoyl, n-C12:0) [periplasm] | several | - | WP_026679608.1 or WP_026680503.1 or WP_026680673.1 or WP_026680745.1 | -
Pantothenate sodium symporter (periplasm) | Sodium [periplasm] + (R)-Pantothenate [periplasm] → Sodium [cytosol] + (R)-Pantothenate [cytosol] | several | - | WP_026682495.1 | -
Na+/Propionate symporter (periplasm) | Sodium [periplasm] + Propionate (n-C3:0) [periplasm] → Sodium [cytosol] + Propionate (n-C3:0) [cytosol] | several | - | WP_026682832.1 | -
3-phenylpropionate transport via proton symport, reversible (periplasm) | H+ [periplasm] + Phenylpropanoate [periplasm] ⇌ H+ [cytosol] + Phenylpropanoate [cytosol] | several | - | WP_026682860.1 | -
L-proline reversible transport via proton symport (periplasm) | H+ [periplasm] + L-Proline [periplasm] ⇌ H+ [cytosol] + L-Proline [cytosol] | several | - | - | -
Na+/Proline-L symporter (periplasm) | Sodium [periplasm] + L-Proline [periplasm] → Sodium [cytosol] + L-Proline [cytosol] | several | - | WP_026682832.1 | -
Putrescine transport via ABC system (periplasm) | ATP [cytosol] + H2O [cytosol] + Putrescine [periplasm] → ADP [cytosol] + H+ [cytosol] + Phosphate [cytosol] + Putrescine [cytosol] | several | 3.6.3.31 | WP_026680405.1 | -
L-serine via sodium symport (periplasm) | Sodium [periplasm] + L-Serine [periplasm] → Sodium [cytosol] + L-Serine [cytosol] | several | - | WP_026681493.1 | -
Spermidine transport out via proton antiport (periplasm) | Spermidine [cytosol] + H+ [periplasm] → H+ [cytosol] + Spermidine [periplasm] | several | - | WP_026682238.1 and WP_026682239.1 | -
Sulfoacetate transport via ABC system (periplasm) | ATP [cytosol] + H2O [cytosol] + Sulfoacetate [periplasm] → ADP [cytosol] + H+ [cytosol] + Phosphate [cytosol] + Sulfoacetate [cytosol] | several | - | WP_026682679.1 and WP_026682680.1 and WP_026682681.1 | -
Taurine transport via ABC system (periplasm) | ATP [cytosol] + H2O [cytosol] + Taurine [periplasm] → ADP [cytosol] + H+ [cytosol] + Phosphate [cytosol] + Taurine [cytosol] | several | 3.6.3.36 | WP_026682679.1 and WP_026682680.1 and WP_026682681.1 | -
Thymidine transport in via proton symport (periplasm) | H+ [periplasm] + Thymidine [periplasm] ⇌ H+ [cytosol] + Thymidine [cytosol] | several | - | WP_026682769.1 | -
L-threonine  via sodium symport (periplasm) | Sodium [periplasm] + L-Threonine [periplasm] → Sodium [cytosol] + L-Threonine [cytosol] | several | - | WP_026681493.1 | -
L-tyrosine reversible transport via proton symport (periplasm) | H+ [periplasm] + L-Tyrosine [periplasm] ⇌ H+ [cytosol] + L-Tyrosine [cytosol] | several | - | WP_026682271.1 or WP_026682357.1 | -
Uracil transport in via proton symport (periplasm) | H+ [periplasm] + Uracil [periplasm] → H+ [cytosol] + Uracil [cytosol] | several | - | WP_026679624.1 | -
Uridine transport in via proton symport (periplasm) | H+ [periplasm] + Uridine [periplasm] ⇌ H+ [cytosol] + Uridine [cytosol] | several | - | WP_026682769.1 | -
L-xylulose transport in via proton symport (periplasm) | H+ [periplasm] + L-Xylulose [periplasm] → H+ [cytosol] + L-Xylulose [cytosol] | several | - | - | -
Glutathione export via ABC system (cytoplasm to periplasm) | ATP [cytosol] + Reduced glutathione [cytosol] + H2O [cytosol] → ADP [cytosol] + H+ [cytosol] + Phosphate [cytosol] + Reduced glutathione [periplasm] | several | - | WP_026682763.1 or (WP_026680307.1 and WP_026680486.1) or (WP_026680307.1 and WP_034679977.1) | -
Reduced glutathione via ABC system (periplasm) | ATP [cytosol] + H2O [cytosol] + Reduced glutathione [periplasm] → ADP [cytosol] + Reduced glutathione [cytosol] + H+ [cytosol] + Phosphate [cytosol] | several | - | WP_026681882.1 and WP_026682207.1 and WP_026682208.1 and WP_034679379.1 | -
Lactose transport via proton aniport (periplasm) | Lactose [cytosol] + H+ [periplasm] → H+ [cytosol] + Lactose [periplasm] | several | - | WP_026682104.1 | -
Lactose transport via proton symport (periplasm) | H+ [periplasm] + Lactose [periplasm] ⇌ H+ [cytosol] + Lactose [cytosol] | several | - | - | -
Melibiose transport in via symport (periplasm) | H+ [periplasm] + Melibiose [periplasm] → H+ [cytosol] + Melibiose [cytosol] | several | - | - | -
Melibiose transport in via antiport (periplasm) | Melibiose [cytosol] + H+ [periplasm] → H+ [cytosol] + Melibiose [periplasm] | several | - | WP_026682104.1 | -

Subsystem: Transport, Inner Membrane